A KEGG organism pathway
Organism: Chlorobium phaeobacteroides DSM 266 (Prokaryotes > Bacteria > Chlorobiota > Chlorobium)
Projected from a reference pathway through KEGG orthologs, so not all of it need apply to this organism.

Reaction sequence 1
Step 1: Acetyl-[acyl-carrier protein] + Malonyl-[acyl-carrier protein] => Acetoacetyl-[acp]. Acetyl-[acyl-carrier protein] + Malonyl-[acyl-carrier protein] <=> Acetoacetyl-[acp] + CO2 + Acyl-carrier protein (R04355, EC 2.3.1.179). Catalysed by 3-oxoacyl-[acyl-carrier-protein] synthase II: Cpha266_1103, Cpha266_2494.
Step 2: Acetoacetyl-[acp] => (3R)-3-Hydroxybutanoyl-[acyl-carrier protein]. (3R)-3-Hydroxybutanoyl-[acyl-carrier protein] + NADP+ <=> Acetoacetyl-[acp] + NADPH + H+ (R04533, EC 1.1.1.100). Catalysed by 3-oxoacyl-[acyl-carrier protein] reductase: Cpha266_0435, Cpha266_1050, Cpha266_1102, Cpha266_2492.
Step 3: (3R)-3-Hydroxybutanoyl-[acyl-carrier protein] => But-2-enoyl-[acyl-carrier protein]. (3R)-3-Hydroxybutanoyl-[acyl-carrier protein] <=> But-2-enoyl-[acyl-carrier protein] + H2O (R04428, EC 4.2.1.59). Catalysed by 3-hydroxyacyl-[acyl-carrier-protein] dehydratase: Cpha266_1106; UDP-3-O-[3-hydroxymyristoyl] N-acetylglucosamine deacetylase / 3-hydroxyacyl-[acyl-carrier-protein] dehydratase: Cpha266_0541.
Step 4: But-2-enoyl-[acyl-carrier protein] => Butyryl-[acp]. Butyryl-[acp] + NAD+ <=> But-2-enoyl-[acyl-carrier protein] + NADH + H+ (R04429, EC 1.3.1.9). Catalysed by enoyl-[acyl-carrier protein] reductase I: Cpha266_0679. Alternatively: Butyryl-[acp] + NADP+ <=> But-2-enoyl-[acyl-carrier protein] + NADPH + H+ (R04430, EC 1.3.1.10, 1.3.1.104). Catalysed by enoyl-[acyl-carrier protein] reductase I: Cpha266_0679; enoyl-[acyl-carrier protein] reductase III: Cpha266_1101.
Step 5: Butyryl-[acp] + Malonyl-[acyl-carrier protein] => 3-Oxohexanoyl-[acp]. Butyryl-[acp] + Malonyl-[acyl-carrier protein] <=> 3-Oxohexanoyl-[acp] + CO2 + Acyl-carrier protein (R04952, EC 2.3.1.179). Catalysed by 3-oxoacyl-[acyl-carrier-protein] synthase II: Cpha266_1103, Cpha266_2494.
Step 6: 3-Oxohexanoyl-[acp] => (3R)-3-Hydroxyhexanoyl-[acyl-carrier protein]. (3R)-3-Hydroxyhexanoyl-[acyl-carrier protein] + NADP+ <=> 3-Oxohexanoyl-[acp] + NADPH + H+ (R04953, EC 1.1.1.100). Catalysed by 3-oxoacyl-[acyl-carrier protein] reductase: Cpha266_0435, Cpha266_1050, Cpha266_1102, Cpha266_2492.
Step 7: (3R)-3-Hydroxyhexanoyl-[acyl-carrier protein] => trans-Hex-2-enoyl-[acp]. (3R)-3-Hydroxyhexanoyl-[acyl-carrier protein] <=> trans-Hex-2-enoyl-[acp] + H2O (R04954, EC 4.2.1.59). Catalysed by 3-hydroxyacyl-[acyl-carrier-protein] dehydratase: Cpha266_1106; UDP-3-O-[3-hydroxymyristoyl] N-acetylglucosamine deacetylase / 3-hydroxyacyl-[acyl-carrier-protein] dehydratase: Cpha266_0541.
Step 8: trans-Hex-2-enoyl-[acp] => Hexanoyl-[acp]. Hexanoyl-[acp] + NAD+ <=> trans-Hex-2-enoyl-[acp] + NADH + H+ (R04955, EC 1.3.1.9). Catalysed by enoyl-[acyl-carrier protein] reductase I: Cpha266_0679. Alternatively: Hexanoyl-[acp] + NADP+ <=> trans-Hex-2-enoyl-[acp] + NADPH + H+ (R04956, EC 1.3.1.10, 1.3.1.104). Catalysed by enoyl-[acyl-carrier protein] reductase I: Cpha266_0679; enoyl-[acyl-carrier protein] reductase III: Cpha266_1101.
Step 9: Hexanoyl-[acp] + Malonyl-[acyl-carrier protein] => 3-Oxooctanoyl-[acp]. Hexanoyl-[acp] + Malonyl-[acyl-carrier protein] <=> 3-Oxooctanoyl-[acp] + CO2 + Acyl-carrier protein (R04957, EC 2.3.1.179). Catalysed by 3-oxoacyl-[acyl-carrier-protein] synthase II: Cpha266_1103, Cpha266_2494.
Step 10: 3-Oxooctanoyl-[acp] => (3R)-3-Hydroxyoctanoyl-[acyl-carrier protein]. (3R)-3-Hydroxyoctanoyl-[acyl-carrier protein] + NADP+ <=> 3-Oxooctanoyl-[acp] + NADPH + H+ (R04536, EC 1.1.1.100). Catalysed by 3-oxoacyl-[acyl-carrier protein] reductase: Cpha266_0435, Cpha266_1050, Cpha266_1102, Cpha266_2492.
Step 11: (3R)-3-Hydroxyoctanoyl-[acyl-carrier protein] => trans-Oct-2-enoyl-[acp]. (3R)-3-Hydroxyoctanoyl-[acyl-carrier protein] <=> trans-Oct-2-enoyl-[acp] + H2O (R04537, EC 4.2.1.59). Catalysed by 3-hydroxyacyl-[acyl-carrier-protein] dehydratase: Cpha266_1106; UDP-3-O-[3-hydroxymyristoyl] N-acetylglucosamine deacetylase / 3-hydroxyacyl-[acyl-carrier-protein] dehydratase: Cpha266_0541.
Step 12: trans-Oct-2-enoyl-[acp] => Octanoyl-[acp]. Octanoyl-[acp] + NAD+ <=> trans-Oct-2-enoyl-[acp] + NADH + H+ (R04958, EC 1.3.1.9). Catalysed by enoyl-[acyl-carrier protein] reductase I: Cpha266_0679. Alternatively: Octanoyl-[acp] + NADP+ <=> trans-Oct-2-enoyl-[acp] + NADPH + H+ (R04959, EC 1.3.1.10, 1.3.1.104). Catalysed by enoyl-[acyl-carrier protein] reductase I: Cpha266_0679; enoyl-[acyl-carrier protein] reductase III: Cpha266_1101.
Step 13: Octanoyl-[acp] + Malonyl-[acyl-carrier protein] => 3-Oxodecanoyl-[acp]. Octanoyl-[acp] + Malonyl-[acyl-carrier protein] <=> 3-Oxodecanoyl-[acp] + CO2 + Acyl-carrier protein (R04960, EC 2.3.1.179). Catalysed by 3-oxoacyl-[acyl-carrier-protein] synthase II: Cpha266_1103, Cpha266_2494.
Step 14: 3-Oxodecanoyl-[acp] => (3R)-3-Hydroxydecanoyl-[acyl-carrier protein]. (3R)-3-Hydroxydecanoyl-[acyl-carrier protein] + NADP+ <=> 3-Oxodecanoyl-[acp] + NADPH (R04534, EC 1.1.1.100). Catalysed by 3-oxoacyl-[acyl-carrier protein] reductase: Cpha266_0435, Cpha266_1050, Cpha266_1102, Cpha266_2492.
Step 15: (3R)-3-Hydroxydecanoyl-[acyl-carrier protein] => trans-Dec-2-enoyl-[acp]. (3R)-3-Hydroxydecanoyl-[acyl-carrier protein] <=> trans-Dec-2-enoyl-[acp] + H2O (R04535, EC 4.2.1.59). Catalysed by 3-hydroxyacyl-[acyl-carrier-protein] dehydratase: Cpha266_1106; UDP-3-O-[3-hydroxymyristoyl] N-acetylglucosamine deacetylase / 3-hydroxyacyl-[acyl-carrier-protein] dehydratase: Cpha266_0541.
Step 16: trans-Dec-2-enoyl-[acp] => Decanoyl-[acp]. Decanoyl-[acp] + NAD+ <=> trans-Dec-2-enoyl-[acp] + NADH + H+ (R04961, EC 1.3.1.9). Catalysed by enoyl-[acyl-carrier protein] reductase I: Cpha266_0679. Alternatively: Decanoyl-[acp] + NADP+ <=> trans-Dec-2-enoyl-[acp] + NADPH + H+ (R04962, EC 1.3.1.10, 1.3.1.104). Catalysed by enoyl-[acyl-carrier protein] reductase I: Cpha266_0679; enoyl-[acyl-carrier protein] reductase III: Cpha266_1101.
Step 17: Decanoyl-[acp] + Malonyl-[acyl-carrier protein] => 3-Oxododecanoyl-[acp]. Decanoyl-[acp] + Malonyl-[acyl-carrier protein] <=> 3-Oxododecanoyl-[acp] + CO2 + Acyl-carrier protein (R04963, EC 2.3.1.179). Catalysed by 3-oxoacyl-[acyl-carrier-protein] synthase II: Cpha266_1103, Cpha266_2494.
Step 18: 3-Oxododecanoyl-[acp] => (3R)-3-Hydroxydodecanoyl-[acyl-carrier protein]. (3R)-3-Hydroxydodecanoyl-[acyl-carrier protein] + NADP+ <=> 3-Oxododecanoyl-[acp] + NADPH + H+ (R04964, EC 1.1.1.100). Catalysed by 3-oxoacyl-[acyl-carrier protein] reductase: Cpha266_0435, Cpha266_1050, Cpha266_1102, Cpha266_2492.
Step 19: (3R)-3-Hydroxydodecanoyl-[acyl-carrier protein] => trans-Dodec-2-enoyl-[acp]. (3R)-3-Hydroxydodecanoyl-[acyl-carrier protein] <=> trans-Dodec-2-enoyl-[acp] + H2O (R04965, EC 4.2.1.59). Catalysed by 3-hydroxyacyl-[acyl-carrier-protein] dehydratase: Cpha266_1106; UDP-3-O-[3-hydroxymyristoyl] N-acetylglucosamine deacetylase / 3-hydroxyacyl-[acyl-carrier-protein] dehydratase: Cpha266_0541.
Step 20: trans-Dodec-2-enoyl-[acp] => Dodecanoyl-[acyl-carrier protein]. Dodecanoyl-[acyl-carrier protein] + NAD+ <=> trans-Dodec-2-enoyl-[acp] + NADH + H+ (R04724, EC 1.3.1.9). Catalysed by enoyl-[acyl-carrier protein] reductase I: Cpha266_0679. Alternatively: Dodecanoyl-[acyl-carrier protein] + NADP+ <=> trans-Dodec-2-enoyl-[acp] + NADPH + H+ (R04725, EC 1.3.1.10, 1.3.1.104). Catalysed by enoyl-[acyl-carrier protein] reductase I: Cpha266_0679; enoyl-[acyl-carrier protein] reductase III: Cpha266_1101.
Step 21: Dodecanoyl-[acyl-carrier protein] + Malonyl-[acyl-carrier protein] => 3-Oxotetradecanoyl-[acp]. Dodecanoyl-[acyl-carrier protein] + Malonyl-[acyl-carrier protein] <=> 3-Oxotetradecanoyl-[acp] + CO2 + Acyl-carrier protein (R04726, EC 2.3.1.179). Catalysed by 3-oxoacyl-[acyl-carrier-protein] synthase II: Cpha266_1103, Cpha266_2494.
Step 22: 3-Oxotetradecanoyl-[acp] => (3R)-3-Hydroxytetradecanoyl-[acyl-carrier protein]. (3R)-3-Hydroxytetradecanoyl-[acyl-carrier protein] + NADP+ <=> 3-Oxotetradecanoyl-[acp] + NADPH + H+ (R04566, EC 1.1.1.100). Catalysed by 3-oxoacyl-[acyl-carrier protein] reductase: Cpha266_0435, Cpha266_1050, Cpha266_1102, Cpha266_2492.
Step 23: (3R)-3-Hydroxytetradecanoyl-[acyl-carrier protein] => trans-Tetradec-2-enoyl-[acp]. (3R)-3-Hydroxytetradecanoyl-[acyl-carrier protein] <=> trans-Tetradec-2-enoyl-[acp] + H2O (R04568, EC 4.2.1.59). Catalysed by 3-hydroxyacyl-[acyl-carrier-protein] dehydratase: Cpha266_1106; UDP-3-O-[3-hydroxymyristoyl] N-acetylglucosamine deacetylase / 3-hydroxyacyl-[acyl-carrier-protein] dehydratase: Cpha266_0541.
Step 24: trans-Tetradec-2-enoyl-[acp] => Tetradecanoyl-[acp]. Tetradecanoyl-[acp] + NAD+ <=> trans-Tetradec-2-enoyl-[acp] + NADH + H+ (R04966, EC 1.3.1.9). Catalysed by enoyl-[acyl-carrier protein] reductase I: Cpha266_0679. Alternatively: Tetradecanoyl-[acp] + NADP+ <=> trans-Tetradec-2-enoyl-[acp] + NADPH + H+ (R04967, EC 1.3.1.10, 1.3.1.104). Catalysed by enoyl-[acyl-carrier protein] reductase I: Cpha266_0679; enoyl-[acyl-carrier protein] reductase III: Cpha266_1101.
Step 25: Tetradecanoyl-[acp] + Malonyl-[acyl-carrier protein] => 3-Oxohexadecanoyl-[acp]. Tetradecanoyl-[acp] + Malonyl-[acyl-carrier protein] <=> 3-Oxohexadecanoyl-[acp] + CO2 + Acyl-carrier protein (R04968, EC 2.3.1.179). Catalysed by 3-oxoacyl-[acyl-carrier-protein] synthase II: Cpha266_1103, Cpha266_2494.
Step 26: 3-Oxohexadecanoyl-[acp] => (3R)-3-Hydroxypalmitoyl-[acyl-carrier protein]. (3R)-3-Hydroxypalmitoyl-[acyl-carrier protein] + NADP+ <=> 3-Oxohexadecanoyl-[acp] + NADPH + H+ (R04543, EC 1.1.1.100). Catalysed by 3-oxoacyl-[acyl-carrier protein] reductase: Cpha266_0435, Cpha266_1050, Cpha266_1102, Cpha266_2492.
Step 27: (3R)-3-Hydroxypalmitoyl-[acyl-carrier protein] => trans-Hexadec-2-enoyl-[acp]. (3R)-3-Hydroxypalmitoyl-[acyl-carrier protein] <=> trans-Hexadec-2-enoyl-[acp] + H2O (R04544, EC 4.2.1.59). Catalysed by 3-hydroxyacyl-[acyl-carrier-protein] dehydratase: Cpha266_1106; UDP-3-O-[3-hydroxymyristoyl] N-acetylglucosamine deacetylase / 3-hydroxyacyl-[acyl-carrier-protein] dehydratase: Cpha266_0541.
Step 28: trans-Hexadec-2-enoyl-[acp] => Hexadecanoyl-[acp]. Hexadecanoyl-[acp] + NAD+ <=> trans-Hexadec-2-enoyl-[acp] + NADH + H+ (R04969, EC 1.3.1.9). Catalysed by enoyl-[acyl-carrier protein] reductase I: Cpha266_0679. Alternatively: Hexadecanoyl-[acp] + NADP+ <=> trans-Hexadec-2-enoyl-[acp] + NADPH + H+ (R04970, EC 1.3.1.10, 1.3.1.104). Catalysed by enoyl-[acyl-carrier protein] reductase I: Cpha266_0679; enoyl-[acyl-carrier protein] reductase III: Cpha266_1101.

Reaction sequence 2 (genes listed for only part of it)
Step 1: Acetyl-CoA => Malonyl-CoA. ATP + Acetyl-CoA + HCO3- <=> ADP + Orthophosphate + Malonyl-CoA (R00742, EC 6.4.1.2). Catalysed by acetyl-CoA carboxylase, biotin carboxylase subunit: Cpha266_0235, Cpha266_1064; acetyl-CoA carboxylase carboxyl transferase subunit alpha: Cpha266_0239, Cpha266_1166; acetyl-CoA carboxylase carboxyl transferase subunit beta: Cpha266_2032; acetyl-CoA carboxylase biotin carboxyl carrier protein: Cpha266_0236.
Step 2: Malonyl-CoA => Malonyl-[acyl-carrier protein]. Malonyl-CoA + Acyl-carrier protein <=> CoA + Malonyl-[acyl-carrier protein] (R01626, EC 2.3.1.39). Catalysed by [acyl-carrier-protein] S-malonyltransferase: Cpha266_2491.
Step 3: From the substrate of step 1: Acetyl-CoA => Acetyl-[acyl-carrier protein]. Reaction R01624. No gene is listed for this step.
Step 4: Acetyl-[acyl-carrier protein] + Malonyl-[acyl-carrier protein] => Acetoacetyl-[acp]. Reaction R04355 (Cpha266_1103, Cpha266_2494), as in step 1 of reaction sequence 1.
Alternative to steps 3-4: Acetyl-CoA + Malonyl-[acyl-carrier protein] => Acetoacetyl-[acp]. Acetyl-CoA + Malonyl-[acyl-carrier protein] <=> Acetoacetyl-[acp] + CoA + CO2 (R10707, EC 2.3.1.180). Catalysed by 3-oxoacyl-[acyl-carrier-protein] synthase III: Cpha266_2490.

Further reactions
Hexadecanoic acid => Palmitoyl-CoA. ATP + Hexadecanoic acid + CoA <=> AMP + Palmitoyl-CoA + Diphosphate (R01280, EC 6.2.1.3). Catalysed by long-chain-fatty-acid---CoA ligase: Cpha266_1519, Cpha266_2588.
Hexadecanoyl-[acp] => 3-Oxostearoyl-[acp]. Hexadecanoyl-[acp] + Malonyl-[acyl-carrier protein] <=> 3-Oxostearoyl-[acp] + Acyl-carrier protein + CO2 (R07762, EC 2.3.1.179). Catalysed by 3-oxoacyl-[acyl-carrier-protein] synthase II: Cpha266_1103, Cpha266_2494.
3-Oxostearoyl-[acp] => (3R)-3-Hydroxyoctadecanoyl-[acyl-carrier protein]. 3-Oxostearoyl-[acp] + NADPH + H+ <=> (3R)-3-Hydroxyoctadecanoyl-[acyl-carrier protein] + NADP+ (R07763, EC 1.1.1.100). Catalysed by 3-oxoacyl-[acyl-carrier protein] reductase: Cpha266_0435, Cpha266_1050, Cpha266_1102, Cpha266_2492.
(3R)-3-Hydroxyoctadecanoyl-[acyl-carrier protein] => (2E)-Octadecenoyl-[acp]. (3R)-3-Hydroxyoctadecanoyl-[acyl-carrier protein] <=> (2E)-Octadecenoyl-[acp] + H2O (R07764, EC 2.3.1.-, 4.2.1.-). Catalysed by 3-hydroxyacyl-[acyl-carrier-protein] dehydratase: Cpha266_1106.
(2E)-Octadecenoyl-[acp] => Octadecanoyl-[acyl-carrier protein]. (2E)-Octadecenoyl-[acp] + NADH + H+ <=> Octadecanoyl-[acyl-carrier protein] + NAD+ (R07765, EC 1.3.1.9). Catalysed by enoyl-[acyl-carrier protein] reductase I: Cpha266_0679.

The pathway described above: Fatty acid metabolism - Chlorobium phaeobacteroides DSM 266
KEGG pathway cph01212
Class: Pathway map

Modules complete in this genome
beta-Oxidation, acyl-CoA synthesis (M00086)
Fatty acid biosynthesis, initiation (M00082)
Fatty acid biosynthesis, elongation (M00083)
